# Fatty acid metabolism - Shewanella sp. FDAARGOS_354
KEGG pathway shf01212
Organism: Shewanella sp. FDAARGOS_354 (Prokaryotes > Bacteria > other Gammaproteobacteria > Shewanella)
Derived from the reference map by orthology, which does not show that the pathway is active here.
Class: Pathway map

## Fatty acid biosynthesis, elongation (module M00083, complete in this genome)
1) Acetyl-[acyl-carrier protein] + Malonyl-[acyl-carrier protein] => Acetoacetyl-[acp]. Acetyl-[acyl-carrier protein] + Malonyl-[acyl-carrier protein] <=> Acetoacetyl-[acp] + CO2 + Acyl-carrier protein (R04355, EC 2.3.1.179, 2.3.1.41). Catalysed by 3-oxoacyl-[acyl-carrier-protein] synthase I: CEQ32_01470, CEQ32_18080; 3-oxoacyl-[acyl-carrier-protein] synthase II: fabF (CEQ32_02570), CEQ32_18065.
2) Acetoacetyl-[acp] => (3R)-3-Hydroxybutanoyl-[acyl-carrier protein]. (3R)-3-Hydroxybutanoyl-[acyl-carrier protein] + NADP+ <=> Acetoacetyl-[acp] + NADPH + H+ (R04533, EC 1.1.1.100). Catalysed by 3-oxoacyl-[acyl-carrier protein] reductase: fabG (CEQ32_02560), CEQ32_07790, CEQ32_18070.
3) (3R)-3-Hydroxybutanoyl-[acyl-carrier protein] => But-2-enoyl-[acyl-carrier protein]. (3R)-3-Hydroxybutanoyl-[acyl-carrier protein] <=> But-2-enoyl-[acyl-carrier protein] + H2O (R04428, EC 4.2.1.59). Catalysed by 3-hydroxyacyl-[acyl-carrier protein] dehydratase / trans-2-decenoyl-[acyl-carrier protein] isomerase: CEQ32_06960; 3-hydroxyacyl-[acyl-carrier-protein] dehydratase: fabZ (CEQ32_07985).
4) But-2-enoyl-[acyl-carrier protein] => Butyryl-[acp]. Butyryl-[acp] + NAD+ <=> But-2-enoyl-[acyl-carrier protein] + NADH + H+ (R04429, EC 1.3.1.9). Catalysed by enoyl-[acyl-carrier protein] reductase / trans-2-enoyl-CoA reductase (NAD+): CEQ32_07240.
5) Butyryl-[acp] + Malonyl-[acyl-carrier protein] => 3-Oxohexanoyl-[acp]. Butyryl-[acp] + Malonyl-[acyl-carrier protein] <=> 3-Oxohexanoyl-[acp] + CO2 + Acyl-carrier protein (R04952, EC 2.3.1.179, 2.3.1.41). Catalysed by 3-oxoacyl-[acyl-carrier-protein] synthase I: CEQ32_01470, CEQ32_18080; 3-oxoacyl-[acyl-carrier-protein] synthase II: fabF, CEQ32_18065.
6) 3-Oxohexanoyl-[acp] => (3R)-3-Hydroxyhexanoyl-[acyl-carrier protein]. (3R)-3-Hydroxyhexanoyl-[acyl-carrier protein] + NADP+ <=> 3-Oxohexanoyl-[acp] + NADPH + H+ (R04953, EC 1.1.1.100). Catalysed by 3-oxoacyl-[acyl-carrier protein] reductase: fabG, CEQ32_07790, CEQ32_18070.
7) (3R)-3-Hydroxyhexanoyl-[acyl-carrier protein] => trans-Hex-2-enoyl-[acp]. (3R)-3-Hydroxyhexanoyl-[acyl-carrier protein] <=> trans-Hex-2-enoyl-[acp] + H2O (R04954, EC 4.2.1.59). Catalysed by 3-hydroxyacyl-[acyl-carrier protein] dehydratase / trans-2-decenoyl-[acyl-carrier protein] isomerase: CEQ32_06960; 3-hydroxyacyl-[acyl-carrier-protein] dehydratase: fabZ.
8) trans-Hex-2-enoyl-[acp] => Hexanoyl-[acp]. Hexanoyl-[acp] + NAD+ <=> trans-Hex-2-enoyl-[acp] + NADH + H+ (R04955, EC 1.3.1.9). Catalysed by enoyl-[acyl-carrier protein] reductase / trans-2-enoyl-CoA reductase (NAD+): CEQ32_07240.
9) Hexanoyl-[acp] + Malonyl-[acyl-carrier protein] => 3-Oxooctanoyl-[acp]. Hexanoyl-[acp] + Malonyl-[acyl-carrier protein] <=> 3-Oxooctanoyl-[acp] + CO2 + Acyl-carrier protein (R04957, EC 2.3.1.179, 2.3.1.41). Catalysed by 3-oxoacyl-[acyl-carrier-protein] synthase I: CEQ32_01470, CEQ32_18080; 3-oxoacyl-[acyl-carrier-protein] synthase II: fabF, CEQ32_18065.
10) 3-Oxooctanoyl-[acp] => (3R)-3-Hydroxyoctanoyl-[acyl-carrier protein]. (3R)-3-Hydroxyoctanoyl-[acyl-carrier protein] + NADP+ <=> 3-Oxooctanoyl-[acp] + NADPH + H+ (R04536, EC 1.1.1.100). Catalysed by 3-oxoacyl-[acyl-carrier protein] reductase: fabG, CEQ32_07790, CEQ32_18070.
11) (3R)-3-Hydroxyoctanoyl-[acyl-carrier protein] => trans-Oct-2-enoyl-[acp]. (3R)-3-Hydroxyoctanoyl-[acyl-carrier protein] <=> trans-Oct-2-enoyl-[acp] + H2O (R04537, EC 4.2.1.59). Catalysed by 3-hydroxyacyl-[acyl-carrier protein] dehydratase / trans-2-decenoyl-[acyl-carrier protein] isomerase: CEQ32_06960; 3-hydroxyacyl-[acyl-carrier-protein] dehydratase: fabZ.
12) trans-Oct-2-enoyl-[acp] => Octanoyl-[acp]. Octanoyl-[acp] + NAD+ <=> trans-Oct-2-enoyl-[acp] + NADH + H+ (R04958, EC 1.3.1.9). Catalysed by enoyl-[acyl-carrier protein] reductase / trans-2-enoyl-CoA reductase (NAD+): CEQ32_07240.
13) Octanoyl-[acp] + Malonyl-[acyl-carrier protein] => 3-Oxodecanoyl-[acp]. Octanoyl-[acp] + Malonyl-[acyl-carrier protein] <=> 3-Oxodecanoyl-[acp] + CO2 + Acyl-carrier protein (R04960, EC 2.3.1.179, 2.3.1.41). Catalysed by 3-oxoacyl-[acyl-carrier-protein] synthase I: CEQ32_01470, CEQ32_18080; 3-oxoacyl-[acyl-carrier-protein] synthase II: fabF, CEQ32_18065.
14) 3-Oxodecanoyl-[acp] => (3R)-3-Hydroxydecanoyl-[acyl-carrier protein]. (3R)-3-Hydroxydecanoyl-[acyl-carrier protein] + NADP+ <=> 3-Oxodecanoyl-[acp] + NADPH (R04534, EC 1.1.1.100). Catalysed by 3-oxoacyl-[acyl-carrier protein] reductase: fabG, CEQ32_07790, CEQ32_18070.
15) (3R)-3-Hydroxydecanoyl-[acyl-carrier protein] => trans-Dec-2-enoyl-[acp]. (3R)-3-Hydroxydecanoyl-[acyl-carrier protein] <=> trans-Dec-2-enoyl-[acp] + H2O (R04535, EC 4.2.1.59). Catalysed by 3-hydroxyacyl-[acyl-carrier protein] dehydratase / trans-2-decenoyl-[acyl-carrier protein] isomerase: CEQ32_06960; 3-hydroxyacyl-[acyl-carrier-protein] dehydratase: fabZ.
16) trans-Dec-2-enoyl-[acp] => Decanoyl-[acp]. Decanoyl-[acp] + NAD+ <=> trans-Dec-2-enoyl-[acp] + NADH + H+ (R04961, EC 1.3.1.9). Catalysed by enoyl-[acyl-carrier protein] reductase / trans-2-enoyl-CoA reductase (NAD+): CEQ32_07240.
17) Decanoyl-[acp] + Malonyl-[acyl-carrier protein] => 3-Oxododecanoyl-[acp]. Decanoyl-[acp] + Malonyl-[acyl-carrier protein] <=> 3-Oxododecanoyl-[acp] + CO2 + Acyl-carrier protein (R04963, EC 2.3.1.179, 2.3.1.41). Catalysed by 3-oxoacyl-[acyl-carrier-protein] synthase I: CEQ32_01470, CEQ32_18080; 3-oxoacyl-[acyl-carrier-protein] synthase II: fabF, CEQ32_18065.
18) 3-Oxododecanoyl-[acp] => (3R)-3-Hydroxydodecanoyl-[acyl-carrier protein]. (3R)-3-Hydroxydodecanoyl-[acyl-carrier protein] + NADP+ <=> 3-Oxododecanoyl-[acp] + NADPH + H+ (R04964, EC 1.1.1.100). Catalysed by 3-oxoacyl-[acyl-carrier protein] reductase: fabG, CEQ32_07790, CEQ32_18070.
19) (3R)-3-Hydroxydodecanoyl-[acyl-carrier protein] => trans-Dodec-2-enoyl-[acp]. (3R)-3-Hydroxydodecanoyl-[acyl-carrier protein] <=> trans-Dodec-2-enoyl-[acp] + H2O (R04965, EC 4.2.1.59). Catalysed by 3-hydroxyacyl-[acyl-carrier protein] dehydratase / trans-2-decenoyl-[acyl-carrier protein] isomerase: CEQ32_06960; 3-hydroxyacyl-[acyl-carrier-protein] dehydratase: fabZ.
20) trans-Dodec-2-enoyl-[acp] => Dodecanoyl-[acyl-carrier protein]. Dodecanoyl-[acyl-carrier protein] + NAD+ <=> trans-Dodec-2-enoyl-[acp] + NADH + H+ (R04724, EC 1.3.1.9). Catalysed by enoyl-[acyl-carrier protein] reductase / trans-2-enoyl-CoA reductase (NAD+): CEQ32_07240.
21) Dodecanoyl-[acyl-carrier protein] + Malonyl-[acyl-carrier protein] => 3-Oxotetradecanoyl-[acp]. Dodecanoyl-[acyl-carrier protein] + Malonyl-[acyl-carrier protein] <=> 3-Oxotetradecanoyl-[acp] + CO2 + Acyl-carrier protein (R04726, EC 2.3.1.179, 2.3.1.41). Catalysed by 3-oxoacyl-[acyl-carrier-protein] synthase I: CEQ32_01470, CEQ32_18080; 3-oxoacyl-[acyl-carrier-protein] synthase II: fabF, CEQ32_18065.
22) 3-Oxotetradecanoyl-[acp] => (3R)-3-Hydroxytetradecanoyl-[acyl-carrier protein]. (3R)-3-Hydroxytetradecanoyl-[acyl-carrier protein] + NADP+ <=> 3-Oxotetradecanoyl-[acp] + NADPH + H+ (R04566, EC 1.1.1.100). Catalysed by 3-oxoacyl-[acyl-carrier protein] reductase: fabG, CEQ32_07790, CEQ32_18070.
23) (3R)-3-Hydroxytetradecanoyl-[acyl-carrier protein] => trans-Tetradec-2-enoyl-[acp]. (3R)-3-Hydroxytetradecanoyl-[acyl-carrier protein] <=> trans-Tetradec-2-enoyl-[acp] + H2O (R04568, EC 4.2.1.59). Catalysed by 3-hydroxyacyl-[acyl-carrier protein] dehydratase / trans-2-decenoyl-[acyl-carrier protein] isomerase: CEQ32_06960; 3-hydroxyacyl-[acyl-carrier-protein] dehydratase: fabZ.
24) trans-Tetradec-2-enoyl-[acp] => Tetradecanoyl-[acp]. Tetradecanoyl-[acp] + NAD+ <=> trans-Tetradec-2-enoyl-[acp] + NADH + H+ (R04966, EC 1.3.1.9). Catalysed by enoyl-[acyl-carrier protein] reductase / trans-2-enoyl-CoA reductase (NAD+): CEQ32_07240.
25) Tetradecanoyl-[acp] + Malonyl-[acyl-carrier protein] => 3-Oxohexadecanoyl-[acp]. Tetradecanoyl-[acp] + Malonyl-[acyl-carrier protein] <=> 3-Oxohexadecanoyl-[acp] + CO2 + Acyl-carrier protein (R04968, EC 2.3.1.179, 2.3.1.41). Catalysed by 3-oxoacyl-[acyl-carrier-protein] synthase I: CEQ32_01470, CEQ32_18080; 3-oxoacyl-[acyl-carrier-protein] synthase II: fabF, CEQ32_18065.
26) 3-Oxohexadecanoyl-[acp] => (3R)-3-Hydroxypalmitoyl-[acyl-carrier protein]. (3R)-3-Hydroxypalmitoyl-[acyl-carrier protein] + NADP+ <=> 3-Oxohexadecanoyl-[acp] + NADPH + H+ (R04543, EC 1.1.1.100). Catalysed by 3-oxoacyl-[acyl-carrier protein] reductase: fabG, CEQ32_07790, CEQ32_18070.
27) (3R)-3-Hydroxypalmitoyl-[acyl-carrier protein] => trans-Hexadec-2-enoyl-[acp]. (3R)-3-Hydroxypalmitoyl-[acyl-carrier protein] <=> trans-Hexadec-2-enoyl-[acp] + H2O (R04544, EC 4.2.1.59). Catalysed by 3-hydroxyacyl-[acyl-carrier protein] dehydratase / trans-2-decenoyl-[acyl-carrier protein] isomerase: CEQ32_06960; 3-hydroxyacyl-[acyl-carrier-protein] dehydratase: fabZ.
28) trans-Hexadec-2-enoyl-[acp] => Hexadecanoyl-[acp]. Hexadecanoyl-[acp] + NAD+ <=> trans-Hexadec-2-enoyl-[acp] + NADH + H+ (R04969, EC 1.3.1.9). Catalysed by enoyl-[acyl-carrier protein] reductase / trans-2-enoyl-CoA reductase (NAD+): CEQ32_07240.

## beta-Oxidation (module M00087, complete in this genome)
1) Palmitoyl-CoA => trans-Hexadec-2-enoyl-CoA. Palmitoyl-CoA + FAD <=> trans-Hexadec-2-enoyl-CoA + FADH2 (R01279, EC 1.3.99.-). Catalysed by acyl-CoA dehydrogenase: fadE (CEQ32_04080), CEQ32_05275.
2) trans-Hexadec-2-enoyl-CoA <=> (S)-3-Hydroxyhexadecanoyl-CoA. (S)-3-Hydroxyhexadecanoyl-CoA <=> trans-Hexadec-2-enoyl-CoA + H2O (R04738, EC 4.2.1.17). Catalysed by 3-hydroxyacyl-CoA dehydrogenase / enoyl-CoA hydratase / 3-hydroxybutyryl-CoA epimerase: fadJ (CEQ32_01395); 3-hydroxyacyl-CoA dehydrogenase / enoyl-CoA hydratase / 3-hydroxybutyryl-CoA epimerase / enoyl-CoA isomerase: fadB (CEQ32_16330).
3) (S)-3-Hydroxyhexadecanoyl-CoA <=> 3-Oxopalmitoyl-CoA. (S)-3-Hydroxyhexadecanoyl-CoA + NAD+ <=> 3-Oxopalmitoyl-CoA + NADH + H+ (R04737, EC 1.1.1.35). Catalysed by 3-hydroxyacyl-CoA dehydrogenase / enoyl-CoA hydratase / 3-hydroxybutyryl-CoA epimerase: fadJ; 3-hydroxyacyl-CoA dehydrogenase / enoyl-CoA hydratase / 3-hydroxybutyryl-CoA epimerase / enoyl-CoA isomerase: fadB.
4) 3-Oxopalmitoyl-CoA <=> Tetradecanoyl-CoA + Acetyl-CoA. Tetradecanoyl-CoA + Acetyl-CoA <=> CoA + 3-Oxopalmitoyl-CoA (R03991, EC 2.3.1.16). Catalysed by acetyl-CoA acyltransferase: fadI (CEQ32_01390), CEQ32_16325.
5) Tetradecanoyl-CoA => trans-Tetradec-2-enoyl-CoA. Tetradecanoyl-CoA + FAD <=> trans-Tetradec-2-enoyl-CoA + FADH2 (R03990, EC 1.3.99.-). Catalysed by acyl-CoA dehydrogenase: fadE, CEQ32_05275.
6) trans-Tetradec-2-enoyl-CoA <=> (S)-3-Hydroxytetradecanoyl-CoA. (S)-3-Hydroxytetradecanoyl-CoA <=> trans-Tetradec-2-enoyl-CoA + H2O (R04740, EC 4.2.1.17). Catalysed by 3-hydroxyacyl-CoA dehydrogenase / enoyl-CoA hydratase / 3-hydroxybutyryl-CoA epimerase: fadJ; 3-hydroxyacyl-CoA dehydrogenase / enoyl-CoA hydratase / 3-hydroxybutyryl-CoA epimerase / enoyl-CoA isomerase: fadB.
7) (S)-3-Hydroxytetradecanoyl-CoA <=> 3-Oxotetradecanoyl-CoA. (S)-3-Hydroxytetradecanoyl-CoA + NAD+ <=> 3-Oxotetradecanoyl-CoA + NADH (R04739, EC 1.1.1.35). Catalysed by 3-hydroxyacyl-CoA dehydrogenase / enoyl-CoA hydratase / 3-hydroxybutyryl-CoA epimerase: fadJ; 3-hydroxyacyl-CoA dehydrogenase / enoyl-CoA hydratase / 3-hydroxybutyryl-CoA epimerase / enoyl-CoA isomerase: fadB.
8) 3-Oxotetradecanoyl-CoA <=> Lauroyl-CoA + Acetyl-CoA. Lauroyl-CoA + Acetyl-CoA <=> CoA + 3-Oxotetradecanoyl-CoA (R03858, EC 2.3.1.16). Catalysed by acetyl-CoA acyltransferase: fadI, CEQ32_16325.
9) Lauroyl-CoA => 2-trans-Dodecenoyl-CoA. Lauroyl-CoA + FAD <=> 2-trans-Dodecenoyl-CoA + FADH2 (R03857, EC 1.3.99.-). Catalysed by acyl-CoA dehydrogenase: fadE, CEQ32_05275.
10) 2-trans-Dodecenoyl-CoA <=> (S)-3-Hydroxydodecanoyl-CoA. (S)-3-Hydroxydodecanoyl-CoA <=> 2-trans-Dodecenoyl-CoA + H2O (R04170, EC 4.2.1.17). Catalysed by 3-hydroxyacyl-CoA dehydrogenase / enoyl-CoA hydratase / 3-hydroxybutyryl-CoA epimerase: fadJ; 3-hydroxyacyl-CoA dehydrogenase / enoyl-CoA hydratase / 3-hydroxybutyryl-CoA epimerase / enoyl-CoA isomerase: fadB.
11) (S)-3-Hydroxydodecanoyl-CoA <=> 3-Oxododecanoyl-CoA. (S)-3-Hydroxydodecanoyl-CoA + NAD+ <=> 3-Oxododecanoyl-CoA + NADH + H+ (R04741, EC 1.1.1.35). Catalysed by 3-hydroxyacyl-CoA dehydrogenase / enoyl-CoA hydratase / 3-hydroxybutyryl-CoA epimerase: fadJ; 3-hydroxyacyl-CoA dehydrogenase / enoyl-CoA hydratase / 3-hydroxybutyryl-CoA epimerase / enoyl-CoA isomerase: fadB.
12) 3-Oxododecanoyl-CoA <=> Decanoyl-CoA + Acetyl-CoA. Decanoyl-CoA + Acetyl-CoA <=> CoA + 3-Oxododecanoyl-CoA (R04742, EC 2.3.1.16). Catalysed by acetyl-CoA acyltransferase: fadI, CEQ32_16325.
13) Decanoyl-CoA => trans-Dec-2-enoyl-CoA. Decanoyl-CoA + FAD <=> trans-Dec-2-enoyl-CoA + FADH2 (R04754, EC 1.3.99.-). Catalysed by acyl-CoA dehydrogenase: fadE, CEQ32_05275.
14) trans-Dec-2-enoyl-CoA <=> (S)-Hydroxydecanoyl-CoA. (S)-Hydroxydecanoyl-CoA <=> trans-Dec-2-enoyl-CoA + H2O (R04744, EC 4.2.1.17). Catalysed by 3-hydroxyacyl-CoA dehydrogenase / enoyl-CoA hydratase / 3-hydroxybutyryl-CoA epimerase: fadJ; 3-hydroxyacyl-CoA dehydrogenase / enoyl-CoA hydratase / 3-hydroxybutyryl-CoA epimerase / enoyl-CoA isomerase: fadB.
15) (S)-Hydroxydecanoyl-CoA <=> 3-Oxodecanoyl-CoA. Reaction R04743. No gene is listed for this step.
16) 3-Oxodecanoyl-CoA <=> Octanoyl-CoA + Acetyl-CoA. Octanoyl-CoA + Acetyl-CoA <=> CoA + 3-Oxodecanoyl-CoA (R03778, EC 2.3.1.16). Catalysed by acetyl-CoA acyltransferase: fadI, CEQ32_16325.
17) Octanoyl-CoA => trans-Oct-2-enoyl-CoA. Octanoyl-CoA + FAD <=> trans-Oct-2-enoyl-CoA + FADH2 (R03777, EC 1.3.99.-). Catalysed by acyl-CoA dehydrogenase: fadE, CEQ32_05275.
18) trans-Oct-2-enoyl-CoA <=> (S)-3-Hydroxyoctanoyl-CoA. (S)-3-Hydroxyoctanoyl-CoA <=> trans-Oct-2-enoyl-CoA + H2O (R04746, EC 4.2.1.17). Catalysed by 3-hydroxyacyl-CoA dehydrogenase / enoyl-CoA hydratase / 3-hydroxybutyryl-CoA epimerase: fadJ; 3-hydroxyacyl-CoA dehydrogenase / enoyl-CoA hydratase / 3-hydroxybutyryl-CoA epimerase / enoyl-CoA isomerase: fadB.
19) (S)-3-Hydroxyoctanoyl-CoA <=> 3-Oxooctanoyl-CoA. (S)-3-Hydroxyoctanoyl-CoA + NAD+ <=> 3-Oxooctanoyl-CoA + NADH + H+ (R04745, EC 1.1.1.35). Catalysed by 3-hydroxyacyl-CoA dehydrogenase / enoyl-CoA hydratase / 3-hydroxybutyryl-CoA epimerase: fadJ; 3-hydroxyacyl-CoA dehydrogenase / enoyl-CoA hydratase / 3-hydroxybutyryl-CoA epimerase / enoyl-CoA isomerase: fadB.
20) 3-Oxooctanoyl-CoA <=> Hexanoyl-CoA + Acetyl-CoA. Hexanoyl-CoA + Acetyl-CoA <=> CoA + 3-Oxooctanoyl-CoA (R04747, EC 2.3.1.16). Catalysed by acetyl-CoA acyltransferase: fadI, CEQ32_16325.
21) Hexanoyl-CoA => trans-Hex-2-enoyl-CoA. Hexanoyl-CoA + FAD <=> trans-Hex-2-enoyl-CoA + FADH2 (R04751, EC 1.3.99.-). Catalysed by acyl-CoA dehydrogenase: fadE, CEQ32_05275.
22) trans-Hex-2-enoyl-CoA <=> (S)-Hydroxyhexanoyl-CoA. (S)-Hydroxyhexanoyl-CoA <=> trans-Hex-2-enoyl-CoA + H2O (R04749, EC 4.2.1.17). Catalysed by 3-hydroxyacyl-CoA dehydrogenase / enoyl-CoA hydratase / 3-hydroxybutyryl-CoA epimerase: fadJ; 3-hydroxyacyl-CoA dehydrogenase / enoyl-CoA hydratase / 3-hydroxybutyryl-CoA epimerase / enoyl-CoA isomerase: fadB.
23) (S)-Hydroxyhexanoyl-CoA <=> 3-Oxohexanoyl-CoA. (S)-Hydroxyhexanoyl-CoA + NAD+ <=> 3-Oxohexanoyl-CoA + NADH + H+ (R04748, EC 1.1.1.35). Catalysed by 3-hydroxyacyl-CoA dehydrogenase / enoyl-CoA hydratase / 3-hydroxybutyryl-CoA epimerase: fadJ; 3-hydroxyacyl-CoA dehydrogenase / enoyl-CoA hydratase / 3-hydroxybutyryl-CoA epimerase / enoyl-CoA isomerase: fadB.
24) 3-Oxohexanoyl-CoA <=> Butanoyl-CoA + Acetyl-CoA. Acetyl-CoA + Butanoyl-CoA <=> CoA + 3-Oxohexanoyl-CoA (R01177, EC 2.3.1.16, 2.3.1.9). Catalysed by acetyl-CoA C-acetyltransferase: CEQ32_07820; acetyl-CoA acyltransferase: fadI, CEQ32_16325.
25) Butanoyl-CoA <=> Crotonoyl-CoA. Butanoyl-CoA + FAD <=> FADH2 + Crotonoyl-CoA (R01175, EC 1.3.99.-). Catalysed by acyl-CoA dehydrogenase: fadE, CEQ32_05275.
26) Crotonoyl-CoA <=> (S)-3-Hydroxybutanoyl-CoA. (S)-3-Hydroxybutanoyl-CoA <=> Crotonoyl-CoA + H2O (R03026, EC 4.2.1.17). Catalysed by 3-hydroxyacyl-CoA dehydrogenase / enoyl-CoA hydratase / 3-hydroxybutyryl-CoA epimerase: fadJ; 3-hydroxyacyl-CoA dehydrogenase / enoyl-CoA hydratase / 3-hydroxybutyryl-CoA epimerase / enoyl-CoA isomerase: fadB.
27) (S)-3-Hydroxybutanoyl-CoA <=> Acetoacetyl-CoA. (S)-3-Hydroxybutanoyl-CoA + NAD+ <=> Acetoacetyl-CoA + NADH + H+ (R01975, EC 1.1.1.35). Catalysed by 3-hydroxyacyl-CoA dehydrogenase / enoyl-CoA hydratase / 3-hydroxybutyryl-CoA epimerase: fadJ; 3-hydroxyacyl-CoA dehydrogenase / enoyl-CoA hydratase / 3-hydroxybutyryl-CoA epimerase / enoyl-CoA isomerase: fadB.
28) Acetoacetyl-CoA <=> Acetyl-CoA. 2 Acetyl-CoA <=> CoA + Acetoacetyl-CoA (R00238, EC 2.3.1.16, 2.3.1.9). Catalysed by acetyl-CoA C-acetyltransferase: CEQ32_07820; acetyl-CoA acyltransferase: fadI, CEQ32_16325.

## Fatty acid biosynthesis, initiation (module M00082, partly present)
1) Acetyl-CoA => Malonyl-CoA. ATP + Acetyl-CoA + HCO3- <=> ADP + Orthophosphate + Malonyl-CoA (R00742, EC 6.4.1.2). Catalysed by acetyl-CoA carboxylase biotin carboxyl carrier protein: accB (CEQ32_13580).
2) Malonyl-CoA => Malonyl-[acyl-carrier protein]. Malonyl-CoA + Acyl-carrier protein <=> CoA + Malonyl-[acyl-carrier protein] (R01626, EC 2.3.1.39). Catalysed by [acyl-carrier-protein] S-malonyltransferase: fabD (CEQ32_02555).
3) From the substrate of step 1: Acetyl-CoA => Acetyl-[acyl-carrier protein]. Reaction R01624. No gene is listed for this step.
4) Acetyl-[acyl-carrier protein] + Malonyl-[acyl-carrier protein] => Acetoacetyl-[acp]. Reaction R04355 (CEQ32_01470, CEQ32_18080, fabF, CEQ32_18065), as in step 1 of module M00083.
Alternative to steps 3-4: Acetyl-CoA + Malonyl-[acyl-carrier protein] => Acetoacetyl-[acp]. Acetyl-CoA + Malonyl-[acyl-carrier protein] <=> Acetoacetyl-[acp] + CoA + CO2 (R10707, EC 2.3.1.180). Catalysed by 3-oxoacyl-[acyl-carrier-protein] synthase III: CEQ32_02190, CEQ32_02550.

## Further reactions
Hexadecanoic acid => Palmitoyl-CoA. ATP + Hexadecanoic acid + CoA <=> AMP + Palmitoyl-CoA + Diphosphate (R01280, EC 6.2.1.3). Catalysed by long-chain-fatty-acid---CoA ligase: CEQ32_03880, CEQ32_11175, CEQ32_14245, CEQ32_16650.
Hexadecanoyl-[acp] => 3-Oxostearoyl-[acp]. Hexadecanoyl-[acp] + Malonyl-[acyl-carrier protein] <=> 3-Oxostearoyl-[acp] + Acyl-carrier protein + CO2 (R07762, EC 2.3.1.179, 2.3.1.41). Catalysed by 3-oxoacyl-[acyl-carrier-protein] synthase I: CEQ32_01470, CEQ32_18080; 3-oxoacyl-[acyl-carrier-protein] synthase II: fabF, CEQ32_18065.
3-Oxostearoyl-[acp] => (3R)-3-Hydroxyoctadecanoyl-[acyl-carrier protein]. 3-Oxostearoyl-[acp] + NADPH + H+ <=> (3R)-3-Hydroxyoctadecanoyl-[acyl-carrier protein] + NADP+ (R07763, EC 1.1.1.100). Catalysed by 3-oxoacyl-[acyl-carrier protein] reductase: fabG, CEQ32_07790, CEQ32_18070.
(3R)-3-Hydroxyoctadecanoyl-[acyl-carrier protein] => (2E)-Octadecenoyl-[acp]. (3R)-3-Hydroxyoctadecanoyl-[acyl-carrier protein] <=> (2E)-Octadecenoyl-[acp] + H2O (R07764, EC 2.3.1.-, 4.2.1.-). Catalysed by 3-hydroxyacyl-[acyl-carrier-protein] dehydratase: fabZ.
Links Stearoyl-CoA and Oleoyl-CoA. Stearoyl-CoA + 2 Ferrocytochrome b5 + Oxygen + 2 H+ <=> Oleoyl-CoA + 2 Ferricytochrome b5 + 2 H2O (R02222, EC 1.14.19.1). Catalysed by stearoyl-CoA desaturase (Delta-9 desaturase): CEQ32_17115.

## Modules complete in this genome
beta-Oxidation, acyl-CoA synthesis (M00086)
Fatty acid biosynthesis, elongation (M00083)
beta-Oxidation (M00087)
